One subsystem of SGB_006 (petemeng/metagenomics-best-practices), a genome-scale metabolic model of an organism or community that the file does not name: 6 reactions and 9 genes.

1. L-cystathionine cysteine-lyase (deaminating; 2-oxobutanoate-forming), EC 4.4.1.1, 4.4.1.28
   H2O + Cystathionine → NH3 + 2-Oxobutyrate + L-Cysteine  (cytosol)
   Genes: SGB_006__k141_19411_4 or SGB_006__k141_21056_3 or SGB_006__k141_37740_1 or SGB_006__k141_41346_4 or SGB_006__k141_43602_2 or SGB_006__k141_53070_2 or SGB_006__k141_55943_1 or SGB_006__k141_564_2 or SGB_006__k141_57235_3

2. L-Cysteine hydrogen-sulfide-lyase (deaminating; pyruvate-forming), EC 4.4.1.1, 4.4.1.28
   H2O + L-Cysteine → H+ + Pyruvate + NH3 + H2S  (cytosol)
   Genes: SGB_006__k141_19411_4 or SGB_006__k141_21056_3 or SGB_006__k141_37740_1 or SGB_006__k141_41346_4 or SGB_006__k141_43602_2 or SGB_006__k141_53070_2 or SGB_006__k141_55943_1 or SGB_006__k141_564_2 or SGB_006__k141_57235_3

3. L-Cystine L-Cysteine-lyase (deaminating), EC 4.4.1.1, 4.4.1.28
   H2O + L-Cystine ⇌ Pyruvate + NH3 + Thiocysteine  (cytosol)
   Genes: SGB_006__k141_19411_4 or SGB_006__k141_21056_3 or SGB_006__k141_37740_1 or SGB_006__k141_41346_4 or SGB_006__k141_43602_2 or SGB_006__k141_53070_2 or SGB_006__k141_55943_1 or SGB_006__k141_564_2 or SGB_006__k141_57235_3

4. Selenomethionine methanethiol-lyase (deaminating), EC 4.4.1.1, 4.4.1.28
   H2O + Selenomethionine ⇌ NH3 + 2-Oxobutyrate + Methaneselenol  (cytosol)
   Genes: SGB_006__k141_19411_4 or SGB_006__k141_21056_3 or SGB_006__k141_37740_1 or SGB_006__k141_41346_4 or SGB_006__k141_43602_2 or SGB_006__k141_53070_2 or SGB_006__k141_55943_1 or SGB_006__k141_564_2 or SGB_006__k141_57235_3

5. Selenocystathionine Lysteine-lyase (deaminating), EC 4.4.1.1, 4.4.1.28
   H2O + Selenocystathionine ⇌ NH3 + 2-Oxobutyrate + Selenocysteine  (cytosol)
   Genes: SGB_006__k141_19411_4 or SGB_006__k141_21056_3 or SGB_006__k141_37740_1 or SGB_006__k141_41346_4 or SGB_006__k141_43602_2 or SGB_006__k141_53070_2 or SGB_006__k141_55943_1 or SGB_006__k141_564_2 or SGB_006__k141_57235_3

6. 2-Aminobut-2-enoate aminohydrolase (spontaneous), EC 4.4.1.1, 4.4.1.28
   H2O + 2-Aminobut-2-enoate → NH3 + 2-Oxobutyrate  (cytosol)
   Genes: SGB_006__k141_19411_4 or SGB_006__k141_21056_3 or SGB_006__k141_37740_1 or SGB_006__k141_41346_4 or SGB_006__k141_43602_2 or SGB_006__k141_53070_2 or SGB_006__k141_55943_1 or SGB_006__k141_564_2 or SGB_006__k141_57235_3

Subsystem: L-cysteine biosynthesis III (from L-homocysteine)